A KEGG organism pathway
Organism: Serinicoccus hydrothermalis (Prokaryotes > Bacteria > Actinomycetota > Serinicoccus) (part 7 of 7)
Projected from a reference pathway through KEGG orthologs, so not all of it need apply to this organism.

Further reactions:
  Putrescine <=> 4-Aminobutyraldehyde. Putrescine + Pyruvate <=> 4-Aminobutyraldehyde + L-Alanine (R08714, EC 2.6.1.113). Catalysed by putrescine---pyruvate transaminase: SGUI_0091.
  3,4-Dihydroxymandelaldehyde <=> 3,4-Dihydroxyphenylethyleneglycol. 3,4-Dihydroxyphenylethyleneglycol + NAD+ <=> 3,4-Dihydroxymandelaldehyde + NADH + H+ (R04880, EC 1.1.1.1). Catalysed by alcohol dehydrogenase, propanol-preferring: SGUI_0623, SGUI_2002.
  L-Glutamate 5-semialdehyde <=> L-Glutamate. L-Glutamate 5-semialdehyde + NAD+ + H2O <=> L-Glutamate + NADH + H+ (R00245, EC 1.2.1.88). Catalysed by 1-pyrroline-5-carboxylate dehydrogenase: SGUI_1004.
  3'-Phosphoadenylyl sulfate <=> Adenylyl sulfate. 3'-Phosphoadenylyl sulfate + H2O <=> Adenylyl sulfate + Orthophosphate (R00508, EC 3.1.3.7). Catalysed by 3'(2'), 5'-bisphosphate nucleotidase: SGUI_2399.
  Raffinose <=> Sucrose. Raffinose + H2O <=> D-Galactose + Sucrose (R01103, EC 3.2.1.22). Catalysed by alpha-galactosidase: SGUI_0472.
  Raffinose <=> Melibiose. Raffinose + H2O <=> Melibiose + D-Fructose (R02410, EC 3.2.1.26). Catalysed by beta-fructofuranosidase: SGUI_2176.
  Melibiose <=> D-Glucose. Melibiose + H2O <=> D-Galactose + D-Glucose (R01101, EC 3.2.1.22). Catalysed by alpha-galactosidase: SGUI_0472.
  Stachyose <=> D-Gal alpha 1->6D-Gal alpha 1->6D-Glucose. Stachyose + H2O <=> D-Gal alpha 1->6D-Gal alpha 1->6D-Glucose + D-Fructose (R03635, EC 3.2.1.26). Catalysed by beta-fructofuranosidase: SGUI_2176.
  D-Gal alpha 1->6D-Gal alpha 1->6D-Glucose <=> D-Galactose. D-Gal alpha 1->6D-Gal alpha 1->6D-Glucose + H2O <=> D-Galactose + Melibiose (R05549, EC 3.2.1.22). Catalysed by alpha-galactosidase: SGUI_0472.
  Raffinose <=> Stachyose. Stachyose + H2O <=> Raffinose + D-Galactose (R03634, EC 3.2.1.22). Catalysed by alpha-galactosidase: SGUI_0472.
  sn-Glycerol 3-phosphate <=> Glycerol. sn-Glycerol 3-phosphate + H2O <=> Glycerol + Orthophosphate (R00841, EC 3.1.3.21). Catalysed by glycerol-1-phosphatase: SGUI_0161.
  sn-Glycerol 3-phosphate <=> Glycerone phosphate. sn-Glycerol 3-phosphate + NAD+ <=> Glycerone phosphate + NADH + H+ (R00842, EC 1.1.1.94). Catalysed by glycerol-3-phosphate dehydrogenase (NAD(P)+): SGUI_3238.
  sn-Glycerol 3-phosphate <=> Glycerone phosphate. sn-Glycerol 3-phosphate + NADP+ <=> Glycerone phosphate + NADPH + H+ (R00844, EC 1.1.1.94). Catalysed by glycerol-3-phosphate dehydrogenase (NAD(P)+): SGUI_3238.
  sn-Glycerol 3-phosphate <=> Glycerol. ATP + Glycerol <=> ADP + sn-Glycerol 3-phosphate (R00847, EC 2.7.1.30). Catalysed by glycerol kinase: SGUI_0003.
  sn-Glycerol 3-phosphate <=> Glycerone phosphate. sn-Glycerol 3-phosphate + FAD <=> Glycerone phosphate + FADH2 (R00848, EC 1.1.5.3). Catalysed by glycerol-3-phosphate dehydrogenase: SGUI_0005.
  1,2-Diacyl-sn-glycerol <=> Phosphatidate. ATP + 1,2-Diacyl-sn-glycerol <=> ADP + Phosphatidate (R02240, EC 2.7.1.107). Catalysed by diacylglycerol kinase (ATP): SGUI_0344, SGUI_0574.
  1,2-Diacyl-sn-glycerol <=> 3-D-Glucosyl-1,2-diacylglycerol. UDP-glucose + 1,2-Diacyl-sn-glycerol <=> UDP + 3-D-Glucosyl-1,2-diacylglycerol (R02689, EC 2.4.1.336). Catalysed by 1,2-diacylglycerol 3-beta-glucosyltransferase: SGUI_1820.
  N-Acetyl-D-glucosamine 6-phosphate <=> D-Glucosamine 6-phosphate. N-Acetyl-D-glucosamine 6-phosphate + H2O <=> D-Glucosamine 6-phosphate + Acetate (R02059, EC 3.5.1.25). Catalysed by N-acetylglucosamine-6-phosphate deacetylase: SGUI_0637.
  cis-4-Hydroxy-D-proline <=> 1-Pyrroline-4-hydroxy-2-carboxylate. cis-4-Hydroxy-D-proline + Oxygen <=> 1-Pyrroline-4-hydroxy-2-carboxylate + Hydrogen peroxide (R04221, EC 1.4.3.3). Catalysed by D-amino-acid oxidase: SGUI_0988.
  1-Aminocyclopropane-1-carboxylate <=> 2-Oxobutanoate. 1-Aminocyclopropane-1-carboxylate + H2O <=> 2-Oxobutanoate + Ammonia (R00997, EC 3.5.99.7). Catalysed by 1-aminocyclopropane-1-carboxylate deaminase: SGUI_0611.
  Lactosylceramide <=> Globotriaosylceramide. H2O + Globotriaosylceramide <=> D-Galactose + Lactosylceramide (R05961, EC 3.2.1.22). Catalysed by alpha-galactosidase: SGUI_0472.
  CDP-diacylglycerol <=> Phosphatidylglycerophosphate. CDP-diacylglycerol + sn-Glycerol 3-phosphate <=> CMP + Phosphatidylglycerophosphate (R01801, EC 2.7.8.5). Catalysed by CDP-diacylglycerol---glycerol-3-phosphate 3-phosphatidyltransferase: SGUI_3136.
  CDP-diacylglycerol + Phosphatidylglycerol <=> Cardiolipin. Phosphatidylglycerol + CDP-diacylglycerol <=> Cardiolipin + CMP (R02030, EC 2.7.8.41). Catalysed by cardiolipin synthase (CMP-forming): SGUI_0396.
  Cardiolipin <=> Phosphatidylglycerol. 2 Phosphatidylglycerol <=> Cardiolipin + Glycerol (R07390, EC 2.7.8.-). Catalysed by cardiolipin synthase A/B: SGUI_0366, SGUI_3055.
  D-Glucose 6-phosphate <=> D-Glucose. ATP + D-Glucose <=> ADP + D-Glucose 6-phosphate (R00299, EC 2.7.1.2). Catalysed by glucokinase: SGUI_0814, SGUI_0815.
  D-Glucose 6-phosphate <=> D-Fructose 6-phosphate (R00771, EC 5.3.1.9). Catalysed by glucose-6-phosphate isomerase: SGUI_0255.
  D-Glucose 6-phosphate <=> 1D-myo-Inositol 3-phosphate (R07324, EC 5.5.1.4). Catalysed by myo-inositol-1-phosphate synthase: SGUI_1892.
  D-Ornithine <=> 5-Amino-2-oxopentanoic acid. D-Ornithine + H2O + Oxygen <=> 5-Amino-2-oxopentanoic acid + Ammonia + Hydrogen peroxide (R02457, EC 1.4.3.3). Catalysed by D-amino-acid oxidase: SGUI_0988.
  Glutathione <=> Cys-Gly. Glutathione + H2O <=> Cys-Gly + L-Glutamate (R00494, EC 3.4.19.13). Catalysed by gamma-glutamyltranspeptidase / glutathione hydrolase: SGUI_1243, SGUI_1401.
  Cys-Gly <=> Glycine + L-Cysteine. Cys-Gly + H2O <=> L-Cysteine + Glycine (R00899, EC 3.4.11.1, 3.4.11.2). Catalysed by leucyl aminopeptidase: SGUI_0843; aminopeptidase N: SGUI_1122.
  Glutathione <=> (5-L-Glutamyl)-L-amino acid. Glutathione + L-Amino acid <=> Cys-Gly + (5-L-Glutamyl)-L-amino acid (R01262, EC 2.3.2.2). Catalysed by gamma-glutamyltranspeptidase / glutathione hydrolase: SGUI_1243, SGUI_1401.
  R-S-Glutathione <=> R-S-Cysteinylglycine. R-S-Glutathione + H2O <=> R-S-Cysteinylglycine + L-Glutamate (R03916, EC 2.3.2.2). Catalysed by gamma-glutamyltranspeptidase / glutathione hydrolase: SGUI_1243, SGUI_1401.
  R-S-Cysteinylglycine <=> S-Substituted L-cysteine. R-S-Cysteinylglycine + H2O <=> S-Substituted L-cysteine + Glycine (R04951, EC 3.4.11.1, 3.4.11.2). Catalysed by leucyl aminopeptidase: SGUI_0843; aminopeptidase N: SGUI_1122.
  Glutathione disulfide <=> Glutathione. 2 Glutathione + NADP+ <=> Glutathione disulfide + NADPH + H+ (R00115, EC 1.8.1.7). Catalysed by glutathione reductase (NADPH): SGUI_1941.
  Glutathione disulfide <=> Glutathione. Hydrogen peroxide + 2 Glutathione <=> Glutathione disulfide + 2 H2O (R00274, EC 1.11.1.9). Catalysed by glutathione peroxidase: SGUI_2008, SGUI_2016.
  Nitroalkane <=> Nitrite. Ethylnitronate + Oxygen + Reduced FMN <=> Acetaldehyde + Nitrite + FMN + H2O (R00025, EC 1.13.12.16). Catalysed by nitronate monooxygenase: SGUI_0096.
  Peptide <=> L-Proline. Peptide + H2O <=> L-Proline + Peptide (R00135, EC 3.4.11.5). Catalysed by proline iminopeptidase: SGUI_1230.
  (R)-Malate <=> Pyruvate. (R)-Malate + NAD+ <=> Pyruvate + CO2 + NADH + H+ (R00215, EC 1.1.1.83). Catalysed by tartrate dehydrogenase/decarboxylase / D-malate dehydrogenase: SGUI_0724, SGUI_0728.
  ITP <=> IMP. ITP + H2O <=> IMP + Diphosphate (R00720, EC 3.6.1.66). Catalysed by XTP/dITP diphosphohydrolase: SGUI_1169.
  ITP <=> IDP. ATP + IDP <=> ADP + ITP (R00722, EC 2.7.4.6). Catalysed by nucleoside-diphosphate kinase: SGUI_1088.
  Ethanol <=> Acetaldehyde. Ethanol + NADP+ <=> Acetaldehyde + NADPH + H+ (R00746, EC 1.1.1.2). Catalysed by alcohol dehydrogenase (NADP+): SGUI_0937.
  Ethanol <=> Acetaldehyde. Ethanol + NAD+ <=> Acetaldehyde + NADH + H+ (R00754, EC 1.1.1.1). Catalysed by alcohol dehydrogenase, propanol-preferring: SGUI_0623, SGUI_2002.
  Mannitol <=> D-Fructose. Mannitol + NAD+ <=> D-Fructose + NADH + H+ (R00868, EC 1.1.1.67). Catalysed by mannitol 2-dehydrogenase: SGUI_0027.
  Dolichyl phosphate D-mannose <=> GDP-mannose + Dolichyl phosphate. GDP-mannose + Dolichyl phosphate <=> GDP + Dolichyl phosphate D-mannose (R01009, EC 2.4.1.83). Catalysed by dolichol-phosphate mannosyltransferase: SGUI_0355.
  O-Acetyl-L-homoserine <=> L-Homocysteine. O-Acetyl-L-homoserine + Hydrogen sulfide <=> L-Homocysteine + Acetate (R01287, EC 2.5.1.49). Catalysed by O-acetylhomoserine (thiol)-lyase: SGUI_2540.
  D-Xylose <=> Xylitol. Xylitol + Oxygen <=> D-Xylose + Hydrogen peroxide (R07152, EC 1.1.3.41). Catalysed by alditol oxidase: SGUI_0471.
  Cob(I)alamin <=> Cobamide coenzyme. ATP + Cob(I)alamin <=> Triphosphate + Cobamide coenzyme (R01492, EC 2.5.1.17). Catalysed by cob(I)alamin adenosyltransferase: SGUI_1244; cob(I)alamin adenosyltransferase: SGUI_2141.
  Deoxycytidine <=> dCMP. dCMP + H2O <=> Deoxycytidine + Orthophosphate (R01664, EC 3.1.3.5). Catalysed by 5'-nucleotidase: SGUI_1724; 5'-nucleotidase: SGUI_0527.
  Pyridoxal <=> Pyridoxamine. Pyridoxamine + H2O + Oxygen <=> Pyridoxal + Ammonia + Hydrogen peroxide (R01710, EC 1.4.3.5). Catalysed by pyridoxamine 5'-phosphate oxidase: SGUI_1399.
  Pyridoxal <=> Pyridoxine. Pyridoxine + Oxygen <=> Pyridoxal + Hydrogen peroxide (R01711, EC 1.4.3.5). Catalysed by pyridoxamine 5'-phosphate oxidase: SGUI_1399.
  (R)-S-Lactoylglutathione <=> (R)-Lactate. (R)-S-Lactoylglutathione + H2O <=> Glutathione + (R)-Lactate (R01736, EC 3.1.2.6). Catalysed by hydroxyacylglutathione hydrolase: SGUI_0437.
  O-Acetyl-L-homoserine <=> L-Homoserine. Acetyl-CoA + L-Homoserine <=> CoA + O-Acetyl-L-homoserine (R01776, EC 2.3.1.31). Catalysed by homoserine O-acetyltransferase/O-succinyltransferase: SGUI_0651, SGUI_2539.
  O-Acetyl-L-homoserine <=> L-Homocysteine. O-Acetyl-L-homoserine + Thiosulfate + Thioredoxin + H+ <=> L-Homocysteine + Sulfite + Thioredoxin disulfide + Acetate (R02026). Catalysed by cystathionine gamma-synthase: SGUI_2292; O-acetylhomoserine (thiol)-lyase: SGUI_2540.
  Imidazole-4-acetaldehyde <=> Imidazole-4-acetate. Imidazole-4-acetaldehyde + NAD+ + H2O <=> Imidazole-4-acetate + NADH + H+ (R04065, EC 1.2.1.3). Catalysed by aldehyde dehydrogenase (NAD+): SGUI_0786, SGUI_1271.
  Mannitol <=> D-Mannitol 1-phosphate. D-Mannitol 1-phosphate + H2O <=> Mannitol + Orthophosphate (R02167, EC 3.1.3.22). Catalysed by mannitol-1-/sugar-/sorbitol-6-phosphatase: SGUI_3174.
  Nicotinamide-beta-riboside <=> Nicotinamide. Nicotinamide-beta-riboside + Orthophosphate <=> Nicotinamide + alpha-D-Ribose 1-phosphate (R02294, EC 2.4.2.1). Catalysed by purine-nucleoside phosphorylase: SGUI_3114; purine-nucleoside phosphorylase: SGUI_1622.
  Nicotinamide-beta-riboside <=> Nicotinamide D-ribonucleotide. Nicotinamide D-ribonucleotide + H2O <=> Nicotinamide-beta-riboside + Orthophosphate (R02323, EC 3.1.3.5). Catalysed by 5'-nucleotidase: SGUI_1724; 5'-nucleotidase: SGUI_0527.
  Nicotinamide D-ribonucleotide <=> NAD+. NAD+ + H2O <=> AMP + Nicotinamide D-ribonucleotide (R00103, EC 3.6.1.22). Catalysed by NAD+ diphosphatase: SGUI_3023.
  Nicotinamide D-ribonucleotide <=> NAD+. ATP + Nicotinamide D-ribonucleotide <=> Diphosphate + NAD+ (R00137, EC 2.7.7.18). Catalysed by nicotinate-nucleotide adenylyltransferase: SGUI_0043.
  Nicotinamide D-ribonucleotide <=> Nicotinate D-ribonucleotide. Nicotinamide D-ribonucleotide + H2O <=> Nicotinate D-ribonucleotide + Ammonia (R02322, EC 3.5.1.42). Catalysed by nicotinamide-nucleotide amidase: SGUI_3137.
  L-Rhamnose <=> L-Rhamnulose (R02437, EC 5.3.1.14). Catalysed by L-rhamnose isomerase / sugar isomerase: SGUI_2328.
  L-Rhamnulose <=> L-Rhamnulose 1-phosphate. ATP + L-Rhamnulose <=> ADP + L-Rhamnulose 1-phosphate (R03014, EC 2.7.1.5). Catalysed by rhamnulokinase: SGUI_2330.
  Deoxycytidine <=> Deoxyuridine. Deoxycytidine + H2O <=> Deoxyuridine + Ammonia (R02485, EC 3.5.4.5). Catalysed by cytidine deaminase: SGUI_3096.
  Deoxyuridine <=> dUMP. ATP + Deoxyuridine <=> ADP + dUMP (R02099, EC 2.7.1.21). Catalysed by thymidine kinase: SGUI_0595.
  Deoxyuridine <=> dUMP. dUMP + H2O <=> Deoxyuridine + Orthophosphate (R02102, EC 3.1.3.5). Catalysed by 5'-nucleotidase: SGUI_1724; 5'-nucleotidase: SGUI_0527.
  Deoxyuridine <=> Uracil. Deoxyuridine + Orthophosphate <=> Uracil + 2-Deoxy-D-ribose 1-phosphate (R02484, EC 2.4.2.4, 2.4.2.1). Catalysed by thymidine phosphorylase: SGUI_3099; purine-nucleoside phosphorylase: SGUI_3114; purine-nucleoside phosphorylase: SGUI_1622.
  beta-D-Fructose 6-phosphate <=> alpha-D-Glucose 6-phosphate. alpha-D-Glucose 6-phosphate <=> beta-D-Fructose 6-phosphate (R02740, EC 5.3.1.9). Catalysed by glucose-6-phosphate isomerase: SGUI_0255.
  2-Deoxy-D-ribose 5-phosphate <=> D-Glyceraldehyde 3-phosphate. 2-Deoxy-D-ribose 5-phosphate <=> D-Glyceraldehyde 3-phosphate + Acetaldehyde (R01066, EC 4.1.2.4). Catalysed by deoxyribose-phosphate aldolase: SGUI_3100.
  3-Oxoacyl-[acyl-carrier protein] <=> (3R)-3-Hydroxyacyl-[acyl-carrier protein]. (3R)-3-Hydroxyacyl-[acyl-carrier protein] + NADP+ <=> 3-Oxoacyl-[acyl-carrier protein] + NADPH + H+ (R02767, EC 1.1.1.100). Catalysed by 3-oxoacyl-[acyl-carrier protein] reductase: SGUI_0278, SGUI_1637, SGUI_1856, SGUI_2677, SGUI_2852.
  UDP-N-acetylmuramoyl-L-alanine <=> UDP-N-acetylmuramoyl-L-alanyl-D-glutamate. ATP + UDP-N-acetylmuramoyl-L-alanine + D-Glutamate <=> ADP + Orthophosphate + UDP-N-acetylmuramoyl-L-alanyl-D-glutamate (R02783, EC 6.3.2.9). Catalysed by UDP-N-acetylmuramoylalanine--D-glutamate ligase: SGUI_0880.
  UDP-N-acetylmuramoyl-L-alanyl-gamma-D-glutamyl-L-lysine <=> UDPMurNAc(oyl-L-Ala-D-gamma-Glu-L-Lys-D-Ala-D-Ala). ATP + UDP-N-acetylmuramoyl-L-alanyl-gamma-D-glutamyl-L-lysine + D-Alanyl-D-alanine <=> ADP + Orthophosphate + UDPMurNAc(oyl-L-Ala-D-gamma-Glu-L-Lys-D-Ala-D-Ala) (R04573, EC 6.3.2.10). Catalysed by UDP-N-acetylmuramoyl-tripeptide--D-alanyl-D-alanine ligase: SGUI_0882.
  UDPMurNAc(oyl-L-Ala-D-gamma-Glu-L-Lys-D-Ala-D-Ala) <=> MurAc(oyl-L-Ala-D-gamma-Glu-L-Lys-D-Ala-D-Ala)-diphospho-undecaprenol. UDPMurNAc(oyl-L-Ala-D-gamma-Glu-L-Lys-D-Ala-D-Ala) + di-trans,poly-cis-Undecaprenyl phosphate <=> UMP + MurAc(oyl-L-Ala-D-gamma-Glu-L-Lys-D-Ala-D-Ala)-diphospho-undecaprenol (R05629, EC 2.7.8.13). Catalysed by phospho-N-acetylmuramoyl-pentapeptide-transferase: SGUI_0881, SGUI_1990.
  MurAc(oyl-L-Ala-D-gamma-Glu-L-Lys-D-Ala-D-Ala)-diphospho-undecaprenol <=> Undecaprenyl-diphospho-N-acetylmuramoyl-(N-acetylglucosamine)-L-alanyl-gamma-D-glutamyl-L-lysyl-D-alanyl-D-alanine. MurAc(oyl-L-Ala-D-gamma-Glu-L-Lys-D-Ala-D-Ala)-diphospho-undecaprenol + UDP-N-acetyl-alpha-D-glucosamine <=> Undecaprenyl-diphospho-N-acetylmuramoyl-(N-acetylglucosamine)-L-alanyl-gamma-D-glutamyl-L-lysyl-D-alanyl-D-alanine + UDP (R05662, EC 2.4.1.227). Catalysed by UDP-N-acetylglucosamine--N-acetylmuramyl-(pentapeptide) pyrophosphoryl-undecaprenol N-acetylglucosamine transferase: SGUI_0878, SGUI_1898.
  Undecaprenyl-diphospho-N-acetylmuramoyl-(N-acetylglucosamine)-L-alanyl-gamma-D-glutamyl-L-lysyl-D-alanyl-D-alanine <=> Undecaprenyl-diphospho-N-acetylmuramoyl-(N-acetylglucosamine)-L-alanyl-D-isoglutaminyl-L-lysyl-D-alanyl-D-alanine. ATP + Undecaprenyl-diphospho-N-acetylmuramoyl-(N-acetylglucosamine)-L-alanyl-gamma-D-glutamyl-L-lysyl-D-alanyl-D-alanine + Ammonia <=> ADP + Orthophosphate + Undecaprenyl-diphospho-N-acetylmuramoyl-(N-acetylglucosamine)-L-alanyl-D-isoglutaminyl-L-lysyl-D-alanyl-D-alanine (R05030, EC 6.3.5.13). Catalysed by lipid II isoglutaminyl synthase (glutamine-hydrolysing): SGUI_3066; lipid II isoglutaminyl synthase (glutamine-hydrolysing): SGUI_3065.
  XTP <=> Xanthosine 5'-phosphate. XTP + H2O <=> Xanthosine 5'-phosphate + Diphosphate (R02720, EC 3.6.1.66). Catalysed by XTP/dITP diphosphohydrolase: SGUI_1169.
  Pantetheine <=> Pantetheine 4'-phosphate. ATP + Pantetheine <=> ADP + Pantetheine 4'-phosphate (R02971, EC 2.7.1.33). Catalysed by type I pantothenate kinase: SGUI_1296.
  UDP-N-acetylmuramoyl-L-alanine <=> UDP-N-acetylmuramate. ATP + UDP-N-acetylmuramate + L-Alanine <=> ADP + Orthophosphate + UDP-N-acetylmuramoyl-L-alanine (R03193, EC 6.3.2.8). Catalysed by UDP-N-acetylmuramate--alanine ligase: SGUI_0877.
  O-Acetyl-L-homoserine <=> L-Cystathionine. O-Acetyl-L-homoserine + L-Cysteine <=> L-Cystathionine + Acetate (R03217, EC 2.5.1.48). Catalysed by cystathionine gamma-synthase: SGUI_2292.
  4-Trimethylammoniobutanal <=> 4-Trimethylammoniobutanoate. 4-Trimethylammoniobutanal + NAD+ + H2O <=> 4-Trimethylammoniobutanoate + NADH + H+ (R03283, EC 1.2.1.3). Catalysed by aldehyde dehydrogenase (NAD+): SGUI_0786, SGUI_1271.
  Carbamate <=> Carbamoyl phosphate. ATP + Carbamate <=> ADP + Carbamoyl phosphate (R01395, EC 2.7.2.2, 6.3.5.5). Catalysed by carbamate kinase: SGUI_2298; carbamoyl-phosphate synthase large subunit: SGUI_0193; carbamoyl-phosphate synthase small subunit: SGUI_0192.
  D-Allose 6-phosphate <=> D-Allulose 6-phosphate (R09030, EC 5.3.1.6). Catalysed by ribose 5-phosphate isomerase B: SGUI_1120.
  L-Selenocysteine <=> L-Alanine + Hydrogen selenide. L-Selenocysteine + Reduced acceptor <=> Hydrogen selenide + L-Alanine + Acceptor (R03599, EC 4.4.1.16). Catalysed by cysteine desulfurase / selenocysteine lyase: SGUI_0267.
  Hydrogen selenide <=> Selenophosphoric acid. ATP + Hydrogen selenide + H2O <=> AMP + Selenophosphoric acid + Orthophosphate (R03595, EC 2.7.9.3). Catalysed by selenide, water dikinase: SGUI_1270.
  Selenophosphoric acid <=> L-Selenocysteinyl-tRNA(Sec). L-Seryl-tRNA(Sec) + Selenophosphoric acid <=> L-Selenocysteinyl-tRNA(Sec) + Orthophosphate (R08219, EC 2.9.1.1). Catalysed by L-seryl-tRNA(Ser) seleniumtransferase: SGUI_1268.
  Glutaminyl-tRNA <=> L-Glutamyl-tRNA(Gln). Glutaminyl-tRNA + L-Glutamate + Orthophosphate + ADP <=> L-Glutamyl-tRNA(Gln) + L-Glutamine + ATP + H2O (R03905, EC 6.3.5.7). Catalysed by aspartyl-tRNA(Asn)/glutamyl-tRNA(Gln) amidotransferase subunit A: SGUI_0399, SGUI_1200, SGUI_1763; aspartyl-tRNA(Asn)/glutamyl-tRNA(Gln) amidotransferase subunit B: SGUI_1199; aspartyl-tRNA(Asn)/glutamyl-tRNA(Gln) amidotransferase subunit C: SGUI_1201.
  3-Hydroxyisovaleryl-CoA <=> 3-Methylcrotonyl-CoA. 3-Hydroxyisovaleryl-CoA <=> 3-Methylcrotonyl-CoA + H2O (R04137, EC 4.2.1.17). Catalysed by enoyl-CoA hydratase: SGUI_1218; 3-hydroxyacyl-CoA dehydrogenase / enoyl-CoA hydratase / 3-hydroxybutyryl-CoA epimerase: SGUI_0783.
  alpha-D-Galactosyl-(1->4)-beta-D-galactosyl-(1->4)-beta-D-glucosyl-(1<->1)-ceramide <=> Lactosylceramide. alpha-D-Galactosyl-(1->4)-beta-D-galactosyl-(1->4)-beta-D-glucosyl-(1<->1)-ceramide + H2O <=> D-Galactose + Lactosylceramide (R03618, EC 3.2.1.22). Catalysed by alpha-galactosidase: SGUI_0472.
  (2S,3S)-3-Hydroxy-2-methylbutanoyl-CoA <=> 2-Methylacetoacetyl-CoA. (2S,3S)-3-Hydroxy-2-methylbutanoyl-CoA + NAD+ <=> 2-Methylacetoacetyl-CoA + NADH + H+ (R04203, EC 1.1.1.35). Catalysed by 3-hydroxyacyl-CoA dehydrogenase / enoyl-CoA hydratase / 3-hydroxybutyryl-CoA epimerase: SGUI_0783.
  (2S,3S)-3-Hydroxy-2-methylbutanoyl-CoA <=> 2-Methylbut-2-enoyl-CoA. (2S,3S)-3-Hydroxy-2-methylbutanoyl-CoA <=> 2-Methylbut-2-enoyl-CoA + H2O (R04204, EC 4.2.1.17). Catalysed by enoyl-CoA hydratase: SGUI_1218; 3-hydroxyacyl-CoA dehydrogenase / enoyl-CoA hydratase / 3-hydroxybutyryl-CoA epimerase: SGUI_0783.
  2-Methylbut-2-enoyl-CoA <=> (S)-2-Methylbutanoyl-CoA. (S)-2-Methylbutanoyl-CoA + Acceptor <=> 2-Methylbut-2-enoyl-CoA + Reduced acceptor (R03172, EC 1.3.8.5, 1.3.8.7). Catalysed by acyl-CoA dehydrogenase: SGUI_0692, SGUI_2672; short-chain 2-methylacyl-CoA dehydrogenase: SGUI_3118.
  Phenylpropanoate <=> cis-3-(Carboxy-ethyl)-3,5-cyclo-hexadiene-1,2-diol. Phenylpropanoate + Oxygen + NADH + H+ <=> cis-3-(Carboxy-ethyl)-3,5-cyclo-hexadiene-1,2-diol + NAD+ (R06782, EC 1.14.12.19). Catalysed by 3-phenylpropionate/trans-cinnamate dioxygenase ferredoxin component: SGUI_0265.
  5-Hydroxyindoleacetaldehyde <=> 5-Hydroxyindoleacetate. 5-Hydroxyindoleacetaldehyde + NAD+ + H2O <=> 5-Hydroxyindoleacetate + H+ + NADH (R04903, EC 1.2.1.3). Catalysed by aldehyde dehydrogenase (NAD+): SGUI_0786, SGUI_1271.
  L-Selenocysteine <=> L-Selenocystathionine. O-Phosphorylhomoserine + L-Selenocysteine <=> L-Selenocystathionine + Orthophosphate (R04944, EC 2.5.1.48). Catalysed by cystathionine gamma-synthase: SGUI_2292.
  L-Selenocystathionine <=> Selenohomocysteine. L-Selenocystathionine + H2O <=> Selenohomocysteine + Ammonia + Pyruvate (R04941, EC 4.4.1.13). Catalysed by cysteine-S-conjugate beta-lyase: SGUI_2175.
  Selenohomocysteine <=> L-Selenomethionine. Selenohomocysteine + 5-Methyltetrahydropteroyltri-L-glutamate <=> L-Selenomethionine + Tetrahydropteroyltri-L-glutamate (R09365, EC 2.1.1.13). Catalysed by 5-methyltetrahydrofolate--homocysteine methyltransferase: SGUI_2588.
  L-Selenomethionine <=> Methaneselenol. L-Selenomethionine + H2O <=> Methaneselenol + Ammonia + 2-Oxobutanoate (R04770, EC 4.4.1.11). Catalysed by methionine-gamma-lyase: SGUI_1485.
  L-Selenomethionine <=> Selenomethionyl-tRNA(Met). ATP + L-Selenomethionine + tRNA(Met) <=> AMP + Diphosphate + Selenomethionyl-tRNA(Met) (R04773, EC 6.1.1.10). Catalysed by methionyl-tRNA synthetase: SGUI_1355.
  L-Selenocysteine <=> L-Selenocystathionine. O-Succinyl-L-homoserine + L-Selenocysteine <=> L-Selenocystathionine + Succinate (R04946, EC 2.5.1.48). Catalysed by cystathionine gamma-synthase: SGUI_2292.
  trans-3-Chloroacrylic acid <=> trans-3-Chloroallyl aldehyde. trans-3-Chloroallyl aldehyde + H2O <=> trans-3-Chloroacrylic acid + 2 H+ (R05237, EC 1.2.1.3). Catalysed by aldehyde dehydrogenase (NAD+): SGUI_0786, SGUI_1271.
  trans-3-Chloroallyl aldehyde <=> trans-3-Chloro-2-propene-1-ol. trans-3-Chloro-2-propene-1-ol + NAD+ <=> trans-3-Chloroallyl aldehyde + NADH + H+ (R05233, EC 1.1.1.1). Catalysed by alcohol dehydrogenase, propanol-preferring: SGUI_0623, SGUI_2002.
  cis-3-Chloroacrylic acid <=> cis-3-Chloroallyl aldehyde. cis-3-Chloroallyl aldehyde + H2O <=> cis-3-Chloroacrylic acid + 2 H+ (R05238, EC 1.2.1.3). Catalysed by aldehyde dehydrogenase (NAD+): SGUI_0786, SGUI_1271.
  cis-3-Chloroallyl aldehyde <=> cis-3-Chloro-2-propene-1-ol. cis-3-Chloro-2-propene-1-ol + NAD+ <=> cis-3-Chloroallyl aldehyde + NADH + H+ (R05234, EC 1.1.1.1). Catalysed by alcohol dehydrogenase, propanol-preferring: SGUI_0623, SGUI_2002.
  Chloroacetic acid <=> Chloroacetaldehyde. Chloroacetaldehyde + NAD+ + H2O <=> Chloroacetic acid + NADH + H+ (R05286, EC 1.2.1.3). Catalysed by aldehyde dehydrogenase (NAD+): SGUI_0786, SGUI_1271.
  Chloroacetic acid <=> Glycolate. Chloroacetic acid + H2O <=> Glycolate + Hydrochloric acid (R05287, EC 3.8.1.2). Catalysed by 2-haloacid dehalogenase: SGUI_0734.
  2-Chloromaleylacetate <=> 2-Maleylacetate. 2-Chloromaleylacetate + NADH <=> 2-Maleylacetate + NAD+ + Cl- (R05355, EC 1.3.1.32). Catalysed by maleylacetate reductase: SGUI_0655.
  4-Chlorocatechol <=> 5-Chloro-2-hydroxymuconic semialdehyde. 4-Chlorocatechol + Oxygen <=> 5-Chloro-2-hydroxymuconic semialdehyde (R05406, EC 1.13.11.2). Catalysed by catechol 2,3-dioxygenase: SGUI_0465.
  L-Allothreonine <=> Glycine. L-Allothreonine <=> Glycine + Acetaldehyde (R06171, EC 4.1.2.48). Catalysed by threonine aldolase: SGUI_0809.
  (R,R)-Tartaric acid <=> 2-Hydroxy-3-oxosuccinate. (R,R)-Tartaric acid + NAD+ <=> 2-Hydroxy-3-oxosuccinate + NADH + H+ (R06180, EC 1.1.1.93). Catalysed by tartrate dehydrogenase/decarboxylase / D-malate dehydrogenase: SGUI_0724, SGUI_0728.
  Linamarin <=> Acetone cyanohydrin. Linamarin + H2O <=> Acetone cyanohydrin + beta-D-Glucose (R10040, EC 3.2.1.21). Catalysed by beta-glucosidase: SGUI_1765; beta-glucosidase: SGUI_0775.
  (S)-2-Aminobutanoate <=> 2-Oxobutanoate. (S)-2-Aminobutanoate + 2-Oxoglutarate <=> 2-Oxobutanoate + L-Glutamate (R10991, EC 2.6.1.42). Catalysed by branched-chain amino acid aminotransferase: SGUI_0467, SGUI_1190, SGUI_1579.
  Isomaltose <=> D-Glucose. Isomaltose + H2O <=> alpha-D-Glucose + D-Glucose (R01718, EC 3.2.1.10). Catalysed by oligo-1,6-glucosidase: SGUI_2532.
  Daidzin <=> Daidzein. Daidzin + H2O <=> Daidzein + beta-D-Glucose (R13051, EC 3.2.1.21). Catalysed by beta-glucosidase: SGUI_1765; beta-glucosidase: SGUI_0775.
  Acyl-[acyl-carrier protein] + Malonyl-[acyl-carrier protein] <=> 3-Oxoacyl-[acyl-carrier protein] + CO2 + Acyl-carrier protein (R02768, EC 2.3.1.179). Catalysed by 3-oxoacyl-[acyl-carrier-protein] synthase II: SGUI_0113.

Other genes on the map:
  SGUI_1254: ATP synthase F0 sector subunit a [K02108]
  SGUI_1252: ATP synthase F0 sector subunit b [K02109]
  SGUI_1253: ATP synthase F0 sector subunit c [K02110]
  SGUI_1250: ATP synthase alpha chain [K02111; EC 7.1.2.2, 7.2.2.1]
  SGUI_1248: ATP synthase beta chain [K02112; EC 7.1.2.2, 7.2.2.1]
  SGUI_1251: ATP synthase delta chain [K02113]
  SGUI_1246: ATP synthase epsilon chain [K02114]
  SGUI_1249: ATP synthase gamma chain [K02115]
  SGUI_0830: Cytochrome c oxidase polypeptide I [K02274; EC 7.1.1.9]
  SGUI_0831: Cytochrome c oxidase polypeptide II [K02275; EC 7.1.1.9]
  SGUI_0825: Cytochrome c oxidase polypeptide III [K02276; EC 7.1.1.9]
  SGUI_0628: Glucosamine-6-phosphate deaminase [K02564; EC 3.5.99.6]
  SGUI_0883: Cell division protein FtsI [K03587; EC 3.4.16.4]
  SGUI_2563: NADH dehydrogenase [K03885; EC 1.6.5.9]
  SGUI_0824: ubiquinol cytochrome C oxidoreductase, cytochrome C1 subunit [K03889; EC 7.1.1.8]
  SGUI_0823: Ubiquinol-cytochrome C reductase iron-sulfur subunit [K03890; EC 7.1.1.8]
  SGUI_0822: Ubiquinol--cytochrome c reductase, cytochrome B subunit [K03891; EC 7.1.1.8]
  SGUI_1838: Cell division protein FtsI [K05364]
  SGUI_1079: Cell division protein FtsI [K05515; EC 3.4.16.4]
  SGUI_1473: D-alanyl-D-alanine carboxypeptidase [K07259; EC 3.4.16.4, 3.4.21.-]
  SGUI_0829: putative integral membrane protein [K27109; EC 7.1.1.9]

This pathway is Metabolic pathways - Serinicoccus hydrothermalis.
KEGG pathway serj01100

Modules complete in this genome:
  Valine/isoleucine biosynthesis, pyruvate => valine / 2-oxobutanoate => isoleucine (M00019)
  Serine biosynthesis, glycerate-3P => serine (M00020)
  Cysteine biosynthesis, serine => cysteine (M00021)
  Histidine biosynthesis, PRPP => histidine (M00026)
  De novo purine biosynthesis, PRPP + glutamine => IMP (M00048)
  Adenine ribonucleotide biosynthesis, IMP => ADP,ATP (M00049)
  Guanine ribonucleotide biosynthesis, IMP => GDP,GTP (M00050)
  Pyrimidine ribonucleotide biosynthesis, UMP => UDP/UTP,CDP/CTP (M00052)
  Deoxyribonucleotide biosynthesis, ADP/GDP/CDP/UDP => dATP/dGTP/dCTP/dUTP (M00053)
  beta-Oxidation, acyl-CoA synthesis (M00086)
  C1-unit interconversion, prokaryotes (M00140)
  NADH:quinone oxidoreductase, prokaryotes (M00144)
  Citrate cycle, first carbon oxidation, oxaloacetate => 2-oxoglutarate (M00010)
  Citrate cycle, second carbon oxidation, 2-oxoglutarate => oxaloacetate (M00011)
  Glyoxylate cycle (M00012)
  Glycolysis, core module involving three-carbon compounds (M00002)
  Pentose phosphate pathway (Pentose phosphate cycle) (M00004)
  PRPP biosynthesis, ribose-5P => PRPP (M00005)
  Pentose phosphate pathway, oxidative phase, glucose-6P => ribulose-5P (M00006)
  Glycolysis (Embden-Meyerhof pathway), glucose => pyruvate (M00001)
  Pentose phosphate pathway, non-oxidative phase, fructose-6P => ribose-5P (M00007)
  Citrate cycle (TCA cycle, Krebs cycle) (M00009)
  Proline biosynthesis, glutamate => proline (M00015)
  Methionine biosynthesis, aspartate => homoserine => methionine (M00017)
  Threonine biosynthesis, aspartate => homoserine => threonine (M00018)
  Coenzyme A biosynthesis, pantothenate => CoA (M00120)
  Cobalamin biosynthesis, cobyrinate a,c-diamide => cobalamin (M00122)
  Lycopene biosynthesis, geranylgeranyl-PP => lycopene (M00097)
  Cytochrome bc1 complex respiratory unit (M00151)
  Cytochrome c oxidase, prokaryotes (M00155)
  UDP-Glc biosynthesis, Glc => UDP-Glc (M00549)
  Betaine biosynthesis, choline => betaine (M00555)
  Glycine cleavage system (M00621)
  Isoleucine biosynthesis, threonine => 2-oxobutanoate => isoleucine (M00570)
  F-type ATPase, prokaryotes and chloroplasts (M00157)
  Phosphate acetyltransferase-acetate kinase pathway, acetyl-CoA => acetate (M00579)
  Leucine biosynthesis, 2-oxoisovalerate => 2-oxoisocaproate (M00432)
  CAM (Crassulacean acid metabolism), dark (M00168)
  Pyruvate oxidation, pyruvate => acetyl-CoA (M00307)
  Arginine biosynthesis, ornithine => arginine (M00844)
  Siroheme biosynthesis, glutamyl-tRNA => siroheme (M00846)
  dTDP-L-Rha biosynthesis, Glc-1P => dTDP-L-Rha (M00793)
  Lipoic acid biosynthesis, plants and bacteria, octanoyl-ACP => dihydrolipoyl-E2/H (M00881)
  Pyrimidine deoxyribonucleotide biosynthesis, UDP => dTTP (M00938)
  Proline degradation, proline => glutamate (M00970)
  Proline metabolism (M00972)
  Guanine ribonucleotide degradation, GMP => Urate (M00959)
  Heme biosynthesis, bacteria, glutamyl-tRNA => coproporphyrin III => heme (M00926)
  UDP-GlcNAc biosynthesis, prokaryotes, Fru-6P => UDP-GlcNAc (M00909)
  Adenine ribonucleotide degradation, AMP => Urate (M00958)
  Pyridoxal phosphate biosynthesis, R5P + glyceraldehyde-3P + glutamine => pyridoxal-P (M00916)
  UDP-MurNAc biosynthesis, Fru-6P => UDP-MurNAc (M00995)
  UDP-ManNAcA biosynthesis, UDP-GlcNAc => UDP-ManNAcA (M01014)
  Methylcitrate cycle (M00982)
  GDP-Man biosynthesis, Fru-6P => GDP-Man (M01000)

Related pathways:
  Glycolysis / Gluconeogenesis; Citrate cycle (TCA cycle); Pentose phosphate pathway; Pentose and glucuronate interconversions; Fructose and mannose metabolism; Galactose metabolism; Ascorbate and aldarate metabolism; Fatty acid biosynthesis; Fatty acid degradation; Ubiquinone and other terpenoid-quinone biosynthesis; Oxidative phosphorylation; Arginine biosynthesis; Purine metabolism; Pyrimidine metabolism; Alanine, aspartate and glutamate metabolism; Glycine, serine and threonine metabolism; Monobactam biosynthesis; Cysteine and methionine metabolism; Valine, leucine and isoleucine degradation; Valine, leucine and isoleucine biosynthesis; Lysine biosynthesis; Lysine degradation; Penicillin and cephalosporin biosynthesis; Arginine and proline metabolism; Carbapenem biosynthesis; Histidine metabolism; Tyrosine metabolism; Phenylalanine metabolism; Chlorocyclohexane and chlorobenzene degradation; Benzoate degradation; Tryptophan metabolism; Phenylalanine, tyrosine and tryptophan biosynthesis; Novobiocin biosynthesis; beta-Alanine metabolism; Taurine and hypotaurine metabolism; Selenocompound metabolism; Cyanoamino acid metabolism; D-Amino acid metabolism; Glutathione metabolism; Starch and sucrose metabolism; Other types of O-glycan biosynthesis; Mannose type O-glycan biosynthesis; Amino sugar and nucleotide sugar metabolism; Streptomycin biosynthesis; Polyketide sugar unit biosynthesis; Acarbose and validamycin biosynthesis; O-Antigen nucleotide sugar biosynthesis; O-Antigen repeat unit biosynthesis; Exopolysaccharide biosynthesis; Peptidoglycan biosynthesis; Teichoic acid biosynthesis; Glycerolipid metabolism; Inositol phosphate metabolism; Glycerophospholipid metabolism; alpha-Linolenic acid metabolism; Sphingolipid metabolism; Pyruvate metabolism; Xylene degradation; Toluene degradation; Chloroalkane and chloroalkene degradation; Naphthalene degradation; Aminobenzoate degradation; Glyoxylate and dicarboxylate metabolism; Propanoate metabolism; Styrene degradation; Butanoate metabolism; C5-Branched dibasic acid metabolism; One carbon pool by folate; Methane metabolism; Carbon fixation by Calvin cycle; Other carbon fixation pathways; Thiamine metabolism; Riboflavin metabolism; Vitamin B6 metabolism; Nicotinate and nicotinamide metabolism; Pantothenate and CoA biosynthesis; Biotin metabolism; Lipoic acid metabolism; Folate biosynthesis; Porphyrin metabolism; Terpenoid backbone biosynthesis; Carotenoid biosynthesis; Pinene, camphor and geraniol degradation; Nitrogen metabolism; Sulfur metabolism; Caprolactam degradation; Degradation of flavonoids; Biosynthesis of various plant secondary metabolites; Biosynthesis of unsaturated fatty acids; Biosynthesis of vancomycin group antibiotics
